Pathway: Protein processing in endoplasmic reticulum - Rhodococcus sp. DN22
KEGG pathway rhoo04141
Organism: Rhodococcus sp. DN22 (Prokaryotes > Bacteria > Actinomycetota > Rhodococcus)
Derived from the reference map by orthology, which does not show that the pathway is active here.
Only part of this genome's gene assignments is listed here.
Class: Genetic Information Processing > Folding, sorting and degradation

The endoplasmic reticulum (ER) is a subcellular organelle where proteins are folded with the help of lumenal chaperones. Newly synthesized peptides enter the ER via the sec61 pore and are glycosylated. Correctly folded proteins are packaged into transport vesicles that shuttle them to the Golgi complex. Misfolded proteins are retained within the ER lumen in complex with molecular chaperones. Proteins that are terminally misfolded bind to BiP and are directed toward degradation through the proteasome in a process called ER-associated degradation (ERAD). Accumulation of misfolded proteins in the ER causes ER stress and activates a signaling pathway called the unfolded protein response (UPR). In certain severe situations, however, the protective mechanisms activated by the UPR are not sufficient to restore normal ER function and cells die by apoptosis.

Genes:
- htpG (RA302_24375): molecular chaperone HtpG [K04079]
